tRNA charging in an organism or community that the file does not name
Subsystem of ModelinRefCondition_ctp_c (bgoli/cbmpy-dev), a genome-scale metabolic model of an organism or community that the file does not name. It holds 19 reactions.
The model file names no subsystems; reactions are grouped by the subsystem or pathway that their identifiers have in BiGG, VMH, KEGG or MetaCyc, so a group may be only a fragment of its pathway.

- ATP + L-Serine + tRNA(Ser) => Diphosphate + AMP + L-Seryl-tRNA(Ser) in the cytosol. Seryl-tRNA synthetase (EC 6.1.1.11), no gene assigned.
- ATP + L-Threonine + tRNA(Thr) => Diphosphate + AMP + L-Threonyl-tRNA(Thr) in the cytosol. Threonyl-tRNA synthetase (EC 6.1.1.3), no gene assigned.
- ATP + L-Proline + tRNA(Pro) => Diphosphate + AMP + L-Prolyl-tRNA(Pro) in the cytosol. Prolyl-tRNA synthetase (EC 6.1.1.15), no gene assigned.
- ATP + L-Tryptophan + tRNA(Trp) => Diphosphate + AMP + L-Tryptophanyl-tRNA(Trp) in the cytosol. Tryptophanyl-tRNA synthetase (EC 6.1.1.2), no gene assigned.
- ATP + L-Aspartate + tRNA(Asp) => Diphosphate + AMP + L-Aspartyl-tRNA(Asp) in the cytosol. Aspartyl-tRNA synthetase (EC 6.1.1.12, 6.1.1.23), no gene assigned.
- ATP + L-Alanine + tRNA(Ala) => Diphosphate + AMP + L-Alanyl-tRNA(Ala) in the cytosol. Alanyl-tRNA synthetase (EC 6.1.1.7), no gene assigned.
- ATP + L-Asparagine + tRNA(Asn) => Diphosphate + AMP + L-Asparaginyl-tRNA(Asn) in the cytosol. Asparaginyl-tRNA synthetase (EC 6.1.1.22), no gene assigned.
- ATP + L-Arginine + tRNA(Arg) => Diphosphate + AMP + L-Arginyl-tRNA(Arg) in the cytosol. Arginyl-tRNA synthetase (EC 6.1.1.19), no gene assigned.
- ATP + L-Lysine + tRNA(Lys) => Diphosphate + AMP + L-Lysine-tRNA (Lys) in the cytosol. Lysyl-tRNA synthetase (EC 6.1.1.6), no gene assigned.
- ATP + L-Isoleucine + tRNA(Ile) => Diphosphate + AMP + L-Isoleucyl-tRNA(Ile) in the cytosol. Isoleucyl-tRNA synthetase (EC 6.1.1.5), no gene assigned.
- ATP + L-Leucine + tRNA(Leu) => Diphosphate + AMP + L-Leucyl-tRNA(Leu) in the cytosol. Leucyl-tRNA synthetase (EC 6.1.1.4), no gene assigned.
- ATP + Glycine + tRNA(Gly) => Diphosphate + AMP + Glycyl-tRNA(Gly) in the cytosol. Glycyl-tRNA synthetase (EC 6.1.1.14), no gene assigned.
- ATP + L-Histidine + tRNA(His) => Diphosphate + AMP + L-Histidyl-tRNA(His) in the cytosol. Histidyl-tRNA synthetase (EC 6.1.1.21), no gene assigned.
- ATP + L-Cysteine + tRNA(Cys) => Diphosphate + AMP + L-Cysteinyl-tRNA(Cys) in the cytosol. Cysteinyl-tRNA synthetase (EC 6.1.1.15, 6.1.1.16), no gene assigned.
- ATP + L-Methionine + tRNA(Met) => Diphosphate + AMP + L-Methionyl-tRNA (Met) in the cytosol. Methionyl-tRNA synthetase (EC 6.1.1.10), no gene assigned.
- 10-Formyltetrahydrofolate + L-Methionyl-tRNA (Met) => H+ + 5,6,7,8-Tetrahydrofolate + N-Formylmethionyl-tRNA in the cytosol. Methionyl-tRNA formyltransferase (EC 2.1.2.9), no gene assigned.
- ATP + L-Tyrosine + tRNA(Tyr) => Diphosphate + AMP + L-Tyrosyl-tRNA(Tyr) in the cytosol. tyrosyl-tRNA synthetase (EC 6.1.1.1), no gene assigned.
- ATP + L-Valine + tRNA(Val) => Diphosphate + AMP + L-Valyl-tRNA(Val) in the cytosol. Valyl-tRNA synthetase (EC 6.1.1.9), no gene assigned.
- ATP + L-Phenylalanine + tRNA(Phe) <=> Diphosphate + AMP + L-Phenylalanyl-tRNA(Phe) in the cytosol. Phenylalanyl-tRNA synthetase (EC 6.1.1.20), no gene assigned.